AGORA2 Escherichia coli P0304816 15: Lipopolysaccharide biosynthesis
Organism: Escherichia coli P0304816 15
30 reactions and 22 genes.

- D-Arabinose 5-phosphate + H2O + Phosphoenolpyruvate <-> 3-Deoxy-D-manno-octulosonate 8-phosphate + phosphate in the cytosol. 3-deoxy-D-manno-octulosonic-acid 8-phosphate synthease, reversible (EC 2.5.1.55), encoded by ECP030481615_RS06875. MetaNetX MNXR3176.
- H2O + 3-Deoxy-D-manno-octulosonate 8-phosphate -> 3-Deoxy-D-manno-2-octulosonate + phosphate in the cytosol. 3-deoxy-manno-octulosonate-8-phosphatase (EC 3.1.3.45), encoded by ECP030481615_RS17705. MetaNetX MNXR3175.
- CTP + 3-Deoxy-D-manno-2-octulosonate -> CMP-3-deoxy-D-manno-octulosonate + Diphosphate in the cytosol. 3-deoxy-manno-octulosonate cytidylyltransferase (EC 2.7.7.38), encoded by ECP030481615_RS04670. MetaNetX MNXR69298.
- CMP-3-deoxy-D-manno-octulosonate + KDO-lipid IV(A) <-> CMP + H+ + KDO(2)-lipid IV(A) in the cytosol. 3-deoxy-D-manno-octulosonic acid transferase (EC 2.4.99.13), no gene assigned. MetaNetX MNXR3620.
- Dodecanoyl-ACP (n-C12:0ACP) + KDO(2)-lipid IV(A) -> acyl carrier protein + KDO(2)-lipid IV(A) with laurate in the cytosol. Endotoxin Synthesis (lauroyl transferase) (EC 2.3.1.-), encoded by ECP030481615_RS05795 or ECP030481615_RS10155 or ECP030481615_RS12680. MetaNetX MNXR37169.
- KDO(2)-lipid IV(A) with laurate + Myristoyl-ACP (n-C14:0ACP) -> acyl carrier protein + KDO(2)-lipid (A) in the cytosol. Endotoxin Synthesis (myristoyl transferase) (EC 2.3.1.-), no gene assigned. MetaNetX MNXR26675.
- ADP-L-glycero-D-manno-heptose + KDO(2)-lipid (A) -> ADP + H+ + heptosyl-kdo2-lipidA in the cytosol. heptosyltransferase I (LPS core synthesis) (EC 2.4.1.-), encoded by ECP030481615_RS19715. MetaNetX MNXR2941.
- ADP-L-glycero-D-manno-heptose + heptosyl-kdo2-lipidA -> ADP + H+ + heptosyl-heptosyl-kdo2-lipidA in the cytosol. heptosyltransferase II (LPS core synthesis) (EC 2.4.1.-), encoded by ECP030481615_RS19710. MetaNetX MNXR2942.
- ATP + heptosyl-heptosyl-kdo2-lipidA -> ADP + H+ + phospho-heptosyl-heptosyl-kdo2-lipidA in the cytosol. LPS heptose kinase I (LPS core synthesis) (EC 2.7.1.166), encoded by ECP030481615_RS19745. MetaNetX MNXR69227.
- ADP-L-glycero-D-manno-heptose + phospho-heptosyl-heptosyl-kdo2-lipidA -> ADP + H+ + heptosyl-phospho-heptosyl-heptosyl-kdo2-lipidA in the cytosol. heptosyltransferase III (LPS core synthesis) (EC 2.4.1.-), encoded by ECP030481615_RS19755. MetaNetX MNXR83108.
- ATP + heptosyl-phospho-heptosyl-heptosyl-kdo2-lipidA -> ADP + H+ + phospho-heptosyl-phospho-heptosyl-heptosyl-kdo2-lipidA in the cytosol. LPS heptose kinase II (LPS core synthesis) (EC 2.7.1.167), encoded by ECP030481615_RS19735. MetaNetX MNXR69228.
- CMP-3-deoxy-D-manno-octulosonate + phospho-heptosyl-phospho-heptosyl-heptosyl-kdo2-lipidA -> CMP + H+ + kdo-phospho-heptosyl-phospho-heptosyl-heptosyl-kdo2-lipidA in the cytosol. 3-deoxy-D-manno-octulosonic acid transferase III (LPS core biosynthesis) (EC 2.4.99.12), no gene assigned. MetaNetX MNXR69478.
- dTDP-L-rhamnose + kdo-phospho-heptosyl-phospho-heptosyl-heptosyl-kdo2-lipidA -> dTDP + H+ + inner core oligosaccharide lipid A (E coli) in the cytosol. rhamnosyltransferase I (LPS core biosynthesis) (EC 2.4.1.-), no gene assigned. MetaNetX MNXR94267.
- inner core oligosaccharide lipid A (E coli) + UDPglucose -> glucosyl-inner core oligosaccharide lipid A + H+ + UDP in the cytosol. glucosyltransferase I (LPS core synthesis) (EC 2.4.1.-), encoded by ECP030481615_RS19750. MetaNetX MNXR94192.
- glucosyl-inner core oligosaccharide lipid A + UDPglucose -> galactosyl-glucosyl-inner core oligosaccharide lipid A + H+ + UDP in the cytosol. galactosyltransferase I (LPS core synthesis) (EC 2.4.1.-), no gene assigned. MetaNetX MNXR69104.
- galactosyl-glucosyl-inner core oligosaccharide lipid A + UDPglucose -> glucosyl-galactosyl-glucosyl-inner core oligosaccharide lipid A + H+ + UDP in the cytosol. glucosyltransferase II (LPS core synthesis) (EC 2.4.1.-), encoded by ECP030481615_RS19740. MetaNetX MNXR69158.
- glucosyl-galactosyl-glucosyl-inner core oligosaccharide lipid A + UDPglucose -> glucosyl-glucosyl-galactosyl-glucosyl-inner core oligosaccharide lipid A + H+ + UDP in the cytosol. glucosyltransferase III (LPS core synthesis) (EC 2.4.1.-), no gene assigned. MetaNetX MNXR69159.
- ADP-L-glycero-D-manno-heptose + glucosyl-glucosyl-galactosyl-glucosyl-inner core oligosaccharide lipid A -> ADP + core oligosaccharide lipid A + H+ in the cytosol. heptosyltransferase IV (LPS core synthesis) (EC 2.4.1.56), encoded by ECP030481615_RS19725. MetaNetX MNXR83109.
- CMP-3-deoxy-D-manno-octulosonate + 2,3,23-Tetrakis(beta-hydroxymyristoyl)-D-glucosaminyl-1,6-beta-D-glucosamine 1,4-bisphosphate -> CMP + H+ + KDO-lipid IV(A) in the cytosol. 3-deoxy-D-manno-octulosonic acid transferase (EC 2.4.99.12), no gene assigned. MetaNetX MNXR3619.
- Sedoheptulose 7-phosphate <-> D-Glycero-D-manno-heptose 7-phosphate in the cytosol. sedoheptulose 7-phosphate isomerase (reversible) (EC 5.3.1.-), no gene assigned. MetaNetX MNXR19002.
- ATP + D-Glycero-D-manno-heptose 7-phosphate -> ADP + D-Glycero-D-manno-heptose 1,7-bisphosphate + H+ in the cytosol. D-glycero-D-manno-heptose 7-phosphate kinase (EC 2.7.1.167, 2.7.7.70), no gene assigned. MetaNetX MNXR58824.
- D-Glycero-D-manno-heptose 1,7-bisphosphate + H2O -> D-Glycero-D-manno-heptose 1-phosphate + phosphate in the cytosol. D-glycero-D-manno-heptose 1,7-bisphosphate phosphatase (EC 3.1.3.82, 3.1.3.83), encoded by ECP030481615_RS00830. MetaNetX MNXR2786.
- ATP + D-Glycero-D-manno-heptose 1-phosphate + H+ -> ADP-D-glycero-D-manno-heptose + Diphosphate in the cytosol. D-glycero-D-manno-hepose 1-phosphate adenyltransferase (EC 2.7.1.167, 2.7.7.70), no gene assigned. MetaNetX MNXR74523.
- ADP-D-glycero-D-manno-heptose -> ADP-L-glycero-D-manno-heptose in the cytosol. ADP-D-glycero-D-manno-heptose epimerase (EC 5.1.3.20), encoded by ECP030481615_RS19705. MetaNetX MNXR74422.
- dTDP-4-dehydro-6-deoxy-L-mannose(2-) + H+ + NADPH <-> dTDP-L-rhamnose + NADP+ in the cytosol. dTDP-4-dehydrorhamnose reductase, reversible (EC 1.1.1.133), encoded by ECP030481615_RS11065. MetaNetX MNXR69950.
- H2O + UDP-3-O-(3-hydroxytetradecanoyl)-N-acetylglucosamine -> Acetate + UDP-3-O-(3-hydroxytetradecanoyl)-D-glucosamine in the cytosol. UDP-3-O-acetylglucosamine deacetylase (EC 3.5.1.108), encoded by ECP030481615_RS00300. MetaNetX MNXR56025.
- (R)-3-Hydroxytetradecanoyl-[acyl-carrier protein] + UDP-3-O-(3-hydroxytetradecanoyl)-D-glucosamine -> acyl carrier protein + H+ + UDP-2,3-bis(3-hydroxytetradecanoyl)glucosamine in the cytosol. UDP-3-O-(3-hydroxymyristoyl)glucosamine acyltransferase (EC 2.3.1.191), encoded by ECP030481615_RS00710. MetaNetX MNXR38093.
- 2,3-Bis(3-hydroxytetradecanoyl)-beta-D-glucosaminyl 1-phosphate + UDP-2,3-bis(3-hydroxytetradecanoyl)glucosamine -> H+ + Lipid A Disaccharide + UDP in the cytosol. Lipid A disaccaride synthase (EC 2.4.1.182), encoded by ECP030481615_RS00725. MetaNetX MNXR55674.
- ATP + Lipid A Disaccharide -> ADP + H+ + 2,3,23-Tetrakis(beta-hydroxymyristoyl)-D-glucosaminyl-1,6-beta-D-glucosamine 1,4-bisphosphate in the cytosol. Tetraacyldisaccharide 4kinase (EC 2.7.1.130), encoded by ECP030481615_RS04655. MetaNetX MNXR5010.
- H2O + UDP-2,3-bis(3-hydroxytetradecanoyl)glucosamine -> 2 H+ + 2,3-Bis(3-hydroxytetradecanoyl)-beta-D-glucosaminyl 1-phosphate + UMP in the cytosol. UDP-sugar hydrolase (EC 3.6.1.45), encoded by ECP030481615_RS02855. MetaNetX MNXR5314.

Genes: ECP030481615_RS19705, ECP030481615_RS05795, ECP030481615_RS10155, ECP030481615_RS12680, ECP030481615_RS19750, ECP030481615_RS19740, ECP030481615_RS00830, ECP030481615_RS19745, ECP030481615_RS19735, ECP030481615_RS19715, ECP030481615_RS19710, ECP030481615_RS19755, ECP030481615_RS19725, ECP030481615_RS04670, ECP030481615_RS17705, ECP030481615_RS06875, ECP030481615_RS00725, ECP030481615_RS11065, ECP030481615_RS04655, ECP030481615_RS00710, ECP030481615_RS00300, ECP030481615_RS02855